# De Novo Triacylglycerol Biosynthesis TG(20:1(11Z)/14:1(9Z)/20:2(11Z,14Z)) (PW161766)

Organism: Bos taurus
Category: Metabolic
Propagated by homology from PW035322

## Reactions among these elements
1. Dihydroxyacetone phosphate + NADH => Glycerol 3-phosphate + NAD; catalyst: Glycerol-3-phosphate dehydrogenase [NAD(+)], cytoplasmic (GPD1)
2. Gondoyl-CoA + Glycerol 3-phosphate => Coenzyme A + LysoPA(20:1(11Z)/0:0); catalyst: Glycerol-3-phosphate acyltransferase (GNPAT)
3. LysoPA(20:1(11Z)/0:0) + Myristoleoyl-CoA => Coenzyme A + PA(20:1(11Z)/14:1(9Z)); catalyst: 1-Acyl-sn-glycerol-3-phosphate acyltransferase
4. PA(20:1(11Z)/14:1(9Z)) + Water => DG(20:1(11Z)/14:1(9Z)/0:0) + Phosphate; catalyst: Phosphatidate phosphatase
5. DG(20:1(11Z)/14:1(9Z)/0:0) + Eicosadienoyl-CoA => TG(20:1(11Z)/14:1(9Z)/20:2(11Z,14Z)) + Coenzyme A; catalyst: Diacylglycerol O-acyltransferase

## Proteins
Glycerol-3-phosphate dehydrogenase [NAD(+)], cytoplasmic (GPD1, Q5EA88)

## Metabolites
Coenzyme A; DG(20:1(11Z)/14:1(9Z)/0:0); Dihydroxyacetone phosphate; Eicosadienoyl-CoA; Glycerol 3-phosphate; Gondoyl-CoA; Hydrogen Ion; LysoPA(20:1(11Z)/0:0); Myristoleoyl-CoA; NAD; NADH; PA(20:1(11Z)/14:1(9Z)); Phosphate; TG(20:1(11Z)/14:1(9Z)/20:2(11Z,14Z)); Water

## Summary
A triglyceride (TG, triacylglycerol, TAG, or triacylglyceride) is an ester derived from glycerol and three fatty acids. Triglycerides are the main constituents of body fat in humans and other animals, as well as vegetable fat. They are also present in the blood to enable the bidirectional transference of adipose fat and blood glucose from the liver, and are a major component of human skin oils. (Wikipedia) De novo biosynthesis of triglycerides is also known as the phosphatidic acid pathway, and it is mainly associated with the liver and adipose tissue. All membrane-localized enzymes are coloured dark green in the image. First, dihydroxyacetone phosphate (or glycerone phosphate) from glycolysis is used by the cytosolic enzyme glycerol-3-phosphate dehydrogenase [NAD(+)] to synthesize sn-glycerol 3-phosphate. Second, the mitochondrial outer membrane enzyme glycerol-3-phosphate acyltransferase esterifies an acyl-group to the sn-1 position of sn-glycerol 3-phosphate to form 1-acyl-sn-glycerol 3-phosphate (lysophosphatidic acid or LPA). The next three steps are localized to the endoplasmic reticulum membrane. The enzyme 1-acyl-sn-glycerol-3-phosphate acyltransferase converts LPA into phosphatidic acid (1,2-diacyl-sn-glycerol 3-phosphate) by esterifying an acyl-group to the sn-2 position of the glycerol backbone. Next, magnesium-dependent phosphatidate phosphatase catalyzes the conversion of phosphatidic acid into diacylglycerol. Last, the enzyme diacylglycerol O-acyltransferase synthesizes triacylglycerol from diacylglycerol and a fatty acyl-CoA.